Valine, leucine and isoleucine biosynthesis in Halalkalicoccus jeotgali (strain DSM 18796 / CECT 7217 / JCM 14584 / KCTC 4019 / B3)
Subsystem of Path2Models BMID000000141027, a genome-scale metabolic model of Halalkalicoccus jeotgali (strain DSM 18796 / CECT 7217 / JCM 14584 / KCTC 4019 / B3). It holds 25 reactions and 12 genes.
The model assigns no subsystems; reactions are grouped by the KEGG pathway of their KEGG reaction, so a group may be only a fragment of its pathway. Arrows are two-way because the pipeline did not curate directions.

1. R03898, EC 4.2.1.35
   H2O + citraconate(2-) <-> D-erythro-3-methylmalate(2-)  (intracellular)
   Genes: leuD [HacjB3_10525] or leuC [HacjB3_10530]

2. (2R,3S)-3-methylmalate:NAD+ oxidoreductase, EC 1.1.1.85, 1.1.1.n5
   NADH(2-) + CO(2) + 2-oxobutanoate <-> D-erythro-3-methylmalate(2-) + NAD(+)  (intracellular)
   Genes: HACJB3_RS10190 [HacjB3_10520]

3. 3-Isopropylmalate:NAD+ oxidoreductase, EC 1.1.1.85
   H(+) + NADH(2-) + (2S)-2-isopropyl-3-oxosuccinate(2-) <-> NAD(+) + (2R,3S)-3-isopropylmalate(2-)  (intracellular)
   Genes: HACJB3_RS10190 [HacjB3_10520]

4. 3-Isopropylmalate hydro-lyase, EC 4.2.1.33
   (2R,3S)-3-isopropylmalate(2-) <-> 2-isopropylmaleate(2-) + H2O  (intracellular)
   Genes: leuD [HacjB3_10525] or leuC [HacjB3_10530]

5. 2-Isopropylmalate hydro-lyase, EC 4.2.1.33
   (2S)-2-isopropylmalate(2-) <-> 2-isopropylmaleate(2-) + H2O  (intracellular)
   Genes: leuD [HacjB3_10525] or leuC [HacjB3_10530]

6. L-leucine:NAD+ oxidoreductase (deaminating), EC 1.4.1.9
   H(+) + NADH(2-) + NH4(+) + 4-methyl-2-oxopentanoate <-> L-leucine zwitterion + H2O + NAD(+)  (intracellular)
   Genes: HACJB3_RS01945 [HacjB3_01980]

7. L-Leucine:2-oxoglutarate aminotransferase, EC 2.6.1.42, 2.6.1.6, 2.6.1.67
   4-methyl-2-oxopentanoate + L-glutamate <-> L-leucine zwitterion + 2-oxoglutarate  (intracellular)
   Genes: HACJB3_RS01945 [HacjB3_01980]

8. L-Valine:2-oxoglutarate aminotransferase, EC 2.6.1.42, 2.6.1.6
   3-methyl-2-oxobutanoate + L-glutamate <-> L-valine zwitterion + 2-oxoglutarate  (intracellular)
   Genes: HACJB3_RS01945 [HacjB3_01980]

9. L-Isoleucine:2-oxoglutarate aminotransferase, EC 2.6.1.42, 2.6.1.67
   2-oxoglutarate + L-isoleucine zwitterion <-> (S)-3-methyl-2-oxovalerate + L-glutamate  (intracellular)
   Genes: HACJB3_RS01945 [HacjB3_01980]

10. (R)-2,3-Dihydroxy-3-methylpentanoate hydro-lyase, EC 4.2.1.9
   H2O + (S)-3-methyl-2-oxovalerate <-> (2R,3R)-2,3-dihydroxy-3-methylpentanoate  (intracellular)
   Genes: ilvD [HacjB3_05810]

11. (R)-2,3-Dihydroxy-3-methylpentanoate:NADP+ oxidoreductase (isomerizing), EC 1.1.1.86
   H(+) + (R)-3-hydroxy-3-methyl-2-oxopentanoate + NADPH <-> (2R,3R)-2,3-dihydroxy-3-methylpentanoate + NADP(+)  (intracellular)
   Genes: ilvC [HacjB3_05845] or ilvC [HacjB3_10540]

12. (R)-2,3-Dihydroxy-3-methylbutanoate:NADP+ oxidoreductase (isomerizing), EC 1.1.1.86
   H(+) + 3-hydroxy-3-methyl-2-oxobutanoate + NADPH <-> NADP(+) + 2,3-dihydroxy-3-methylbutanoate  (intracellular)
   Genes: ilvC [HacjB3_05845] or ilvC [HacjB3_10540]

13. 2,3-Dihydroxy-3-methylbutanoate hydro-lyase, EC 4.2.1.9
   2,3-dihydroxy-3-methylbutanoate <-> H2O + 3-methyl-2-oxobutanoate  (intracellular)
   Genes: ilvD [HacjB3_05810]

14. acetyl-CoA:3-methyl-2-oxobutanoate C-acetyltransferase (thioester-hydrolysing, carboxymethyl-forming), EC 2.3.3.13, 4.1.3.12
   H2O + acetyl-CoA(4-) + 3-methyl-2-oxobutanoate <-> H(+) + CoA + (2S)-2-isopropylmalate(2-)  (intracellular)
   Genes: HACJB3_RS10225 [HacjB3_10555]

15. L-Valine:pyruvate aminotransferase, EC 2.6.1.66
   3-methyl-2-oxobutanoate + L-alanine zwitterion <-> L-valine zwitterion + pyruvate  (intracellular)
   Genes: HACJB3_RS01945 [HacjB3_01980]

16. R07399, EC 2.3.1.182
   H2O + acetyl-CoA(4-) + pyruvate <-> H(+) + CoA + D-citramalate(2-)  (intracellular)
   Genes: HACJB3_RS12410 [HacjB3_12820]

17. (R)-2-Methylmalate hydro-lyase, EC 4.2.1.35
   H2O + citraconate(2-) <-> D-citramalate(2-)  (intracellular)
   Genes: leuD [HacjB3_10525] or leuC [HacjB3_10530]

18. pyruvate:2-oxobutanoate acetaldehydetransferase (decarboxylating), EC 2.2.1.6, 4.1.3.18
   H(+) + 2-oxobutanoate + pyruvate <-> (S)-2-hydroxy-2-ethyl-3-oxobutanoate + CO(2)  (intracellular)
   Genes: HACJB3_RS07700 [HacjB3_07995] or ilvN [HacjB3_10545] or ilvB [HacjB3_10550]

19. (S)-2-Aceto-2-hydroxybutanoate:NADP+ oxidoreductase (isomerizing), EC 1.1.1.86, 5.4.99.3
   (S)-2-hydroxy-2-ethyl-3-oxobutanoate <-> (R)-3-hydroxy-3-methyl-2-oxopentanoate  (intracellular)
   Genes: ilvC [HacjB3_05845] or ilvC [HacjB3_10540]

20. pyruvate:pyruvate acetaldehydetransferase (decarboxylating), EC 2.2.1.6, 4.1.3.18
   H(+) + 2 pyruvate <-> CO(2) + 2-acetyllactate  (intracellular)
   Genes: HACJB3_RS07700 [HacjB3_07995] or ilvN [HacjB3_10545] or ilvB [HacjB3_10550]

21. 2-Acetolactate methylmutase, EC 1.1.1.86, 5.4.99.3
   3-hydroxy-3-methyl-2-oxobutanoate <-> 2-acetyllactate  (intracellular)
   Genes: ilvC [HacjB3_05845] or ilvC [HacjB3_10540]

22. R01652, EC 1.1.1.85
   H(+) + (2S)-2-isopropyl-3-oxosuccinate(2-) <-> CO(2) + 4-methyl-2-oxopentanoate  (intracellular)
   Genes: HACJB3_RS10190 [HacjB3_10520]

23. L-Valine:NAD+ oxidoreductase(deaminating), EC 1.4.1.23, 1.4.1.9
   H(+) + NADH(2-) + NH4(+) + 3-methyl-2-oxobutanoate <-> L-valine zwitterion + H2O + NAD(+)  (intracellular)
   Genes: HACJB3_RS01945 [HacjB3_01980]

24. L-Isoleucine:NAD+ oxidoreductase(deaminating), EC 1.4.1.9
   H2O + L-isoleucine zwitterion + NAD(+) <-> H(+) + NADH(2-) + NH4(+) + (S)-3-methyl-2-oxovalerate  (intracellular)
   Genes: HACJB3_RS01945 [HacjB3_01980]

25. L-threonine ammonia-lyase (2-oxobutanoate-forming), EC 4.3.1.19
   NH4(+) + 2-oxobutanoate <-> L-threonine zwitterion  (intracellular)
   Genes: ilvA [HacjB3_01545] or ilvA [HacjB3_03790] or ilvA [HacjB3_10220]

Genes: ilvA, HACJB3_RS01945, HACJB3_RS12410, leuD, leuC, HACJB3_RS10190, ilvC, HACJB3_RS10225, ilvD, HACJB3_RS07700, ilvN, ilvB